A KEGG organism pathway
Organism: Staphylococcus aureus subsp. aureus ST228/10388 (MRSA) (Prokaryotes > Bacteria > Bacilli > Staphylococcus)
The steps and any description are KEGG's general ones. This genome's genes are matched to them by orthology.

Reactions
* Ascorbate => L-Ascorbate 6-phosphate. Protein N(pi)-phospho-L-histidine + Ascorbate <=> Protein histidine + L-Ascorbate 6-phosphate (R07671, EC 2.7.1.194). Catalysed by ascorbate PTS system EIIC component: SAI1T1_2002540.
* D-Glucuronolactone <=> D-Glucarate. D-Glucuronolactone + NAD+ + 2 H2O <=> D-Glucarate + NADH + H+ (R02957, EC 1.2.1.3). Catalysed by aldehyde dehydrogenase (NAD+): SAI1T1_2001200, aldA (SAI1T1_2015630).
* 2,5-Dioxopentanoate <=> 2-Oxoglutarate. 2,5-Dioxopentanoate + NADP+ + H2O <=> 2-Oxoglutarate + NADPH + H+ (R00264, EC 1.2.1.3). Catalysed by aldehyde dehydrogenase (NAD+): SAI1T1_2001200, aldA.

The pathway described above: Ascorbate and aldarate metabolism - Staphylococcus aureus subsp. aureus ST228/10388 (MRSA)
KEGG pathway saut00053
Class: Metabolism > Carbohydrate metabolism
